Galactose metabolism in Gardnerella vaginalis
Subsystem of 2702.434 (emmamglass/bacterialvaginosis_interactions), a genome-scale metabolic model of Gardnerella vaginalis. It holds 7 reactions and 18 genes.
The model file names no subsystems; reactions are grouped by the subsystem or pathway that their identifiers have in BiGG, VMH, KEGG or MetaCyc, so a group may be only a fragment of its pathway.
Gene identifiers with a prefix, such as gvg:HMPREF0421_21182, appear to be sequence matches in KEGG and can belong to other species.

1. ATP:D-galactose 1-phosphotransferase, EC 2.7.1.6
   Galactose + ATP <=> D-Galactose 1-phosphate + ADP + H+  (cytosol)
   Genes: gvg:HMPREF0421_21182

2. UDPglucose:alpha-D-galactose-1-phosphate uridylyltransferase, EC 2.7.7.12
   UDP-glucose + D-Galactose 1-phosphate <=> UDP-galactose + Glucose-1-phosphate  (cytosol)
   Genes: gvg:HMPREF0421_21183 or gvg:HMPREF0421_21097

3. UDP-D-galactopyranose furanomutase, EC 5.4.99.9
   UDP-galactose <=> UDP-D-galacto-1,4-furanose  (cytosol)
   Genes: gvg:HMPREF0421_20414 or lacy:A4V08_23345

4. 4-epimerase, EC 5.1.3.2
   UDP-glucose <=> UDP-galactose  (cytosol)
   Genes: con:TQ29_09885 or gvg:HMPREF0421_21174

5. Protein-N(pai)-phosphohistidine:sugar N(pai)-phosphotransferase, EC 2.7.1.69
   beta-Lactose + Protein N-pros-phosphohistidine <=> Lactose-6-phosphate + Protein histidine  (cytosol)
   Genes: erm:EYR00_14535

6. Lactose galactohydrolase, EC 3.2.1.108
   H2O + beta-Lactose <=> beta D-Galactose + ALPHA-D-GLUCOSE  (cytosol)
   Genes: lrs:PX52LOC_03356 or gvg:HMPREF0421_21247 or tit:Thit_0052 or alus:STSP2_02529 or gvg:HMPREF0421_21246 or gvh:HMPREF9231_1385

7. Sucrose Alpha-Glucohydrolase, EC 3.2.1.10, 3.2.1.20, 3.2.1.26
   Sucrose + H2O <=> D-Fructose + ALPHA-D-GLUCOSE  (cytosol)
   Genes: ane:AN27039_2097 or gvg:HMPREF0421_20204 or gwc:GWCH70_0704 or bfr:BF1397

Genes: gvg:HMPREF0421_20414, lacy:A4V08_23345, gvg:HMPREF0421_21182, erm:EYR00_14535, lrs:PX52LOC_03356, gvg:HMPREF0421_21247, tit:Thit_0052, alus:STSP2_02529, gvg:HMPREF0421_21246, gvh:HMPREF9231_1385, con:TQ29_09885, gvg:HMPREF0421_21174, ane:AN27039_2097, gvg:HMPREF0421_20204, gwc:GWCH70_0704, bfr:BF1397, gvg:HMPREF0421_21183, gvg:HMPREF0421_21097